Pathway: Glycine, serine and threonine metabolism - Caulobacter sp. ErkDOM-YI
KEGG pathway caue00260
Organism: Caulobacter sp. ErkDOM-YI (Prokaryotes > Bacteria > Alphaproteobacteria > Caulobacter)
The steps and any description are KEGG's general ones. This genome's genes are matched to them by orthology.
Only part of this genome's gene assignments is listed here.
Class: Metabolism > Amino acid metabolism

Serine is derived from 3-phospho-D-glycerate, an intermediate of glycolysis, and glycine is derived from serine. Threonine is an essential amino acid, which animals cannot synthesize. In bacteria and plants, threonine is derived from aspartate.

Glycine cleavage system (module M00621, partly present)
(1) Glycine + Lipoylprotein => [Protein]-S8-aminomethyldihydrolipoyllysine + CO2. Reaction R03425.
(2) [Protein]-S8-aminomethyldihydrolipoyllysine + Tetrahydrofolate <=> Dihydrolipoylprotein + 5,10-Methylenetetrahydrofolate + Ammonia (R04125, EC 2.1.2.10). Catalysed by glycine cleavage system T protein (aminomethyltransferase): gcvT (ACN2C6_15595).
(3) Dihydrolipoylprotein => Lipoylprotein. Dihydrolipoylprotein + NAD+ <=> Lipoylprotein + NADH + H+ (R03815, EC 1.8.1.4). Catalysed by dihydrolipoyl dehydrogenase: lpdA (ACN2C6_07580), lpdA (ACN2C6_15430).
(4) From the substrate of step 2: Glycine + Tetrahydrofolate => Ammonia + 5,10-Methylenetetrahydrofolate. Glycine + Tetrahydrofolate + NAD+ <=> 5,10-Methylenetetrahydrofolate + Ammonia + CO2 + NADH + H+ (R01221, EC 1.4.1.27). Catalysed by dihydrolipoyl dehydrogenase: lpdA; glycine cleavage system T protein (aminomethyltransferase): gcvT.

Further reactions
L-Homoserine => O-Phospho-L-homoserine. ATP + L-Homoserine <=> ADP + O-Phospho-L-homoserine (R01771, EC 2.7.1.39). Catalysed by homoserine kinase type II: thrB (ACN2C6_15620).
O-Phospho-L-serine => L-Serine. O-Phospho-L-serine + H2O <=> L-Serine + Orthophosphate (R00582, EC 3.1.3.3). Catalysed by phosphoserine phosphatase: serB (ACN2C6_05070).
Glycine => 5-Aminolevulinate. Succinyl-CoA + Glycine <=> 5-Aminolevulinate + CoA + CO2 (R00830, EC 2.3.1.37). Catalysed by 5-aminolevulinate synthase: hemA (ACN2C6_08880).
2-Phospho-D-glycerate <=> 3-Phospho-D-glycerate (R01518, EC 5.4.2.11). Catalysed by 2,3-bisphosphoglycerate-dependent phosphoglycerate mutase: gpmA (ACN2C6_05965).
